beta-Alanine metabolism in Corynebacterium imitans
Subsystem of KBase model GCF_000739455.1, a genome-scale metabolic model of Corynebacterium imitans. It holds 3 reactions and 5 genes.
The model file names no subsystems; reactions are grouped by the subsystem or pathway that their identifiers have in BiGG, VMH, KEGG or MetaCyc, so a group may be only a fragment of its pathway.

1. L-aspartate 1-carboxy-lyase (beta-alanine-forming), EC 4.1.1.11, 4.1.1.15
   L-Aspartate + H+ => CO2 + beta-Alanine  (cytosol)

2. 3-aminopropanal:NAD+ oxidoreductase, EC 1.2.1.-, 1.2.1.19, 1.2.1.3
   NADH + 2 H+ + beta-Alanine <=> H2O + NAD + 3-Aminopropanal  (cytosol)
   Genes: CIMIT_RS07375 and CIMIT_RS10470 and CIMIT_RS08475

3. (R)-Pantoate:beta-alanine ligase (AMP-forming), EC 6.3.2.1
   ATP + beta-Alanine + Pantoate => PPi + AMP + 2 H+ + PAN  (cytosol)
   Genes: CIMIT_RS10385 and CIMIT_RS10050